MetaCyc:selenate reduction in an organism or community that the file does not name
Subsystem of Model Exported from COBRA Toolbox (emilpaulitz/PCM), a genome-scale metabolic model of an organism or community that the file does not name. It holds 4 reactions and 4 genes.

1. ATP:selenate adenylyltransferase (R04929_EXP_1), EC 2.7.7.4
   Adenosine 5-triphosphate + H+, proton + Selenate + 0.413873 prot_Q43870 -> Diphosphate, Pyrophosphate + Adenylyl selenate  (chloroplast)
   Genes: At1g19920
   Note: Imported from aragem model, gpr from Uniprot

2. ATP:selenate adenylyltransferase (R04929_EXP_2), EC 2.7.7.4
   Adenosine 5-triphosphate + H+, proton + Selenate + 0.39706 prot_Q9LIK9 -> Diphosphate, Pyrophosphate + Adenylyl selenate  (chloroplast)
   Genes: At3g22890
   Note: Imported from aragem model, gpr from Uniprot

3. ATP:selenate adenylyltransferase (R04929_EXP_3), EC 2.7.7.4
   Adenosine 5-triphosphate + H+, proton + Selenate + 0.401466 prot_O23324 -> Diphosphate, Pyrophosphate + Adenylyl selenate  (chloroplast)
   Genes: At4g14680
   Note: Imported from aragem model, gpr from Uniprot

4. ATP:selenate adenylyltransferase (R04929_EXP_4), EC 2.7.7.4
   Adenosine 5-triphosphate + H+, proton + Selenate + 0.402207 prot_Q9S7D8 -> Diphosphate, Pyrophosphate + Adenylyl selenate  (chloroplast)
   Genes: At5g43780
   Note: Imported from aragem model, gpr from Uniprot